Pathway: Aminoacyl-tRNA biosynthesis - Capnocytophaga sp. oral taxon 902
KEGG pathway capo00970
Organism: Capnocytophaga sp. oral taxon 902 (Prokaryotes > Bacteria > Bacteroidota > Capnocytophaga)
Derived from the reference map by orthology, which does not show that the pathway is active here.
Class: Genetic Information Processing > Translation

[Reactions]
L-Tyrosine => L-Tyrosyl-tRNA(Tyr). ATP + L-Tyrosine + tRNA(Tyr) <=> AMP + Diphosphate + L-Tyrosyl-tRNA(Tyr) (R02918, EC 6.1.1.1). Catalysed by tyrosyl-tRNA synthetase: HW278_10390.
L-Alanine => L-Alanyl-tRNA. ATP + L-Alanine + tRNA(Ala) <=> AMP + Diphosphate + L-Alanyl-tRNA (R03038, EC 6.1.1.7). Catalysed by alanyl-tRNA synthetase: alaS (HW278_01745).
L-Arginine => L-Arginyl-tRNA(Arg). ATP + L-Arginine + tRNA(Arg) <=> AMP + Diphosphate + L-Arginyl-tRNA(Arg) (R03646, EC 6.1.1.19). Catalysed by arginyl-tRNA synthetase: HW278_02195.
L-Asparagine => L-Asparaginyl-tRNA(Asn). ATP + L-Asparagine + tRNA(Asn) <=> AMP + Diphosphate + L-Asparaginyl-tRNA(Asn) (R03648, EC 6.1.1.22). Catalysed by asparaginyl-tRNA synthetase: asnS (HW278_03150).
L-Cysteine => L-Cysteinyl-tRNA(Cys). ATP + L-Cysteine + tRNA(Cys) <=> AMP + Diphosphate + L-Cysteinyl-tRNA(Cys) (R03650, EC 6.1.1.16). Catalysed by cysteinyl-tRNA synthetase: HW278_11410.
L-Glutamine => Glutaminyl-tRNA. ATP + L-Glutamine + tRNA(Gln) <=> AMP + Diphosphate + Glutaminyl-tRNA (R03652, EC 6.1.1.18). Catalysed by glutaminyl-tRNA synthetase: HW278_07445.
Glycine => Glycyl-tRNA(Gly). ATP + Glycine + tRNA(Gly) <=> AMP + Diphosphate + Glycyl-tRNA(Gly) (R03654, EC 6.1.1.14). Catalysed by glycyl-tRNA synthetase: HW278_09010.
L-Histidine => L-Histidyl-tRNA(His). ATP + L-Histidine + tRNA(His) <=> AMP + Diphosphate + L-Histidyl-tRNA(His) (R03655, EC 6.1.1.21). Catalysed by histidyl-tRNA synthetase: HW278_02705.
L-Isoleucine => L-Isoleucyl-tRNA(Ile). ATP + L-Isoleucine + tRNA(Ile) <=> AMP + Diphosphate + L-Isoleucyl-tRNA(Ile) (R03656, EC 6.1.1.5). Catalysed by isoleucyl-tRNA synthetase: HW278_04310.
L-Leucine => L-Leucyl-tRNA. ATP + L-Leucine + tRNA(Leu) <=> AMP + Diphosphate + L-Leucyl-tRNA (R03657, EC 6.1.1.4). Catalysed by leucyl-tRNA synthetase: HW278_07250.
L-Lysine => L-Lysyl-tRNA. ATP + L-Lysine + tRNA(Lys) <=> AMP + Diphosphate + L-Lysyl-tRNA (R03658, EC 6.1.1.6). Catalysed by lysyl-tRNA synthetase, class II: lysS (HW278_09560).
L-Methionine => L-Methionyl-tRNA. ATP + L-Methionine + tRNA(Met) <=> AMP + Diphosphate + L-Methionyl-tRNA (R03659, EC 6.1.1.10). Catalysed by methionyl-tRNA synthetase: metG (HW278_00180).
L-Methionyl-tRNA + 10-Formyltetrahydrofolate <=> Tetrahydrofolate + N-Formylmethionyl-tRNA (R03940, EC 2.1.2.9). Catalysed by methionyl-tRNA formyltransferase: HW278_09585.
L-Phenylalanine => L-Phenylalanyl-tRNA(Phe). ATP + L-Phenylalanine + tRNA(Phe) <=> AMP + Diphosphate + L-Phenylalanyl-tRNA(Phe) (R03660, EC 6.1.1.20). Catalysed by phenylalanyl-tRNA synthetase alpha chain: pheS (HW278_04105); phenylalanyl-tRNA synthetase beta chain: HW278_07480.
L-Proline => L-Prolyl-tRNA(Pro). ATP + L-Proline + tRNA(Pro) <=> AMP + Diphosphate + L-Prolyl-tRNA(Pro) (R03661, EC 6.1.1.15). Catalysed by prolyl-tRNA synthetase: HW278_09925.
L-Serine => L-Seryl-tRNA(Ser). ATP + L-Serine + tRNA(Ser) <=> AMP + Diphosphate + L-Seryl-tRNA(Ser) (R03662, EC 6.1.1.11). Catalysed by seryl-tRNA synthetase: serS (HW278_05030).
L-Threonine => L-Threonyl-tRNA(Thr). ATP + L-Threonine + tRNA(Thr) <=> AMP + Diphosphate + L-Threonyl-tRNA(Thr) (R03663, EC 6.1.1.3). Catalysed by threonyl-tRNA synthetase: thrS (HW278_06600).
L-Tryptophan => L-Tryptophanyl-tRNA(Trp). ATP + L-Tryptophan + tRNA(Trp) <=> AMP + Diphosphate + L-Tryptophanyl-tRNA(Trp) (R03664, EC 6.1.1.2). Catalysed by tryptophanyl-tRNA synthetase: trpS (HW278_04640).
L-Aspartate => L-Aspartyl-tRNA(Asp). tRNA(Asp) + L-Aspartate + ATP <=> L-Aspartyl-tRNA(Asp) + Diphosphate + AMP (R05577, EC 6.1.1.12). Catalysed by aspartyl-tRNA synthetase: aspS (HW278_05495).
L-Glutamate => L-Glutamyl-tRNA(Glu). tRNA(Glu) + L-Glutamate + ATP <=> L-Glutamyl-tRNA(Glu) + Diphosphate + AMP (R05578, EC 6.1.1.17). Catalysed by glutamyl-tRNA synthetase: HW278_11380.
L-Serine => L-Seryl-tRNA(Sec). ATP + L-Serine + tRNA(Sec) <=> AMP + Diphosphate + L-Seryl-tRNA(Sec) (R08218, EC 6.1.1.11). Catalysed by seryl-tRNA synthetase: serS.

[Other genes on the map]
HW278_01335: tRNA-Ala [K14218]
HW278_03675: tRNA-Ala [K14218]
HW278_04220: tRNA-Ala [K14218]
HW278_09365: tRNA-Ala [K14218]
HW278_11830: tRNA-Ala [K14218]
HW278_07900: tRNA-Arg [K14219]
HW278_09035: tRNA-Arg [K14219]
HW278_10230: tRNA-Arg [K14219]
HW278_11990: tRNA-Arg [K14219]
HW278_07715: tRNA-Asn [K14220]
HW278_09630: tRNA-Asp [K14221]
HW278_07035: tRNA-Cys [K14222]
HW278_03860: tRNA-Gln [K14223]
HW278_09705: tRNA-Glu [K14224]
HW278_09710: tRNA-Glu [K14224]
HW278_01165: tRNA-Gly [K14225]
HW278_02190: tRNA-Gly [K14225]
HW278_07805: tRNA-Gly [K14225]
HW278_11960: tRNA-Gly [K14225]
HW278_07980: tRNA-His [K14226]
HW278_03680: tRNA-Ile [K14227]
HW278_04225: tRNA-Ile [K14227]
HW278_09360: tRNA-Ile [K14227]
HW278_11825: tRNA-Ile [K14227]
HW278_00385: tRNA-Leu [K14228]
HW278_02185: tRNA-Leu [K14228]
HW278_06590: tRNA-Leu [K14228]
HW278_09875: tRNA-Leu [K14228]
HW278_09860: tRNA-Lys [K14229]
HW278_09865: tRNA-Lys [K14229]
HW278_09870: tRNA-Lys [K14229]
HW278_01320: tRNA-Met [K14230]
HW278_04915: tRNA-Ile [K14230]
HW278_11970: tRNA-Met [K14230]
HW278_07075: tRNA-Phe [K14231]
HW278_02175: tRNA-Pro [K14232]
HW278_11995: tRNA-Pro [K14232]
HW278_00465: tRNA-Ser [K14233]
HW278_02600: tRNA-Ser [K14233]
HW278_12000: tRNA-Ser [K14233]
HW278_07795: tRNA-Thr [K14234]
HW278_07810: tRNA-Thr [K14234]
HW278_07820: tRNA-Trp [K14235]
HW278_07800: tRNA-Tyr [K14236]
HW278_11640: tRNA-Val [K14237]
HW278_11645: tRNA-Val [K14237]
HW278_11650: tRNA-Val [K14237]
